Other Amino Acid Metabolism in Saccharomyces cerevisiae S288C
Subsystem of S. cerevisiae iND750 (saragcorreia/consensus_tsmm), a genome-scale metabolic model of Saccharomyces cerevisiae S288C. It holds 14 reactions and 14 genes.

1. Aminobutyraldehyde dehydrogenase, mitochondrial (ABUTDm), EC 1.2.1.19
   4-Aminobutanal + H2O + Nicotinamide adenine dinucleotide => 4-Aminobutanoate + 2 H+ + Nicotinamide adenine dinucleotide - reduced  (mitochondria)
   Genes: (ALD4 [YOR374W]) or (ALD5 [YER073W])

2. N-acetylputrescine: oxygen oxireductase (deaminating) (APRTO2), EC 1.4.3.4
   N-Acetylputrescine + H2O + O2 => Hydrogen peroxide + N4-Acetylaminobutanal + Ammonium  (cytosol)

3. N4-Acetylaminobutanal:NAD+ oxidoreductase (NABTNO), EC 1.2.1.3
   H2O + N4-Acetylaminobutanal + Nicotinamide adenine dinucleotide => 4-Acetamidobutanoate + 2 H+ + Nicotinamide adenine dinucleotide - reduced  (cytosol)

4. _4-acetamidobutyrate deacetylase (AABTN), EC 3.5.1.63
   4-Acetamidobutanoate + H2O => 4-Aminobutanoate + Acetate  (cytosol)

5. glycylpeptide N-tetradecanoyltransferase (GLPT), EC 2.3.1.97
   Glycylpeptide + Tetradecanoyl-CoA (n-C14:0CoA) => Coenzyme A + N-Tetradecanoylglycylpeptide  (cytosol)
   Genes: NMT1 [YLR195C]

6. lactaldehyde dehydrogenase, mitochondrial (LCADm), EC 1.2.1.21
   H2O + L-Lactaldehyde + Nicotinamide adenine dinucleotide <=> 2 H+ + L-Lactate + Nicotinamide adenine dinucleotide - reduced  (mitochondria)
   Genes: ALD5 [YER073W]

7. nitrilase (NTRLASE2), EC 3.5.5.1
   alpha-Aminopropiononitrile + 2 H2O => L-Alanine + Ammonium  (cytosol)
   Genes: (NIT2 [YJL126W]) or (NIT3 [YLR351C])

8. g-glutamyltransferase (GTMLT), EC 2.3.2.2
   L-Alanine + Reduced glutathione => Cys-Gly + 5-L-Glutamyl-L-alanine  (cytosol)
   Genes: ECM38 [YLR299W]

9. nitrilase (NTRLASE3), EC 3.5.5.1
   gamma-Amino-gamma-cyanobutanoate + 2 H2O => L-Glutamate + Ammonium  (cytosol)
   Genes: (NIT3 [YLR351C]) or (NIT2 [YJL126W])

10. gamma-glutamylcysteine synthetase (GLUCYS), EC 6.3.2.2
   ATP + L-Cysteine + L-Glutamate => ADP + gamma-L-Glutamyl-L-cysteine + H+ + Phosphate  (cytosol)
   Genes: GSH1 [YJL101C]

11. glutathione synthetase (GTHS), EC 6.3.2.3
   ATP + gamma-L-Glutamyl-L-cysteine + Glycine => ADP + Reduced glutathione + H+ + Phosphate  (cytosol)
   Genes: GSH2 [YOL049W]

12. glutathione peroxidase (GTHP), EC 1.11.1.9
   2 Reduced glutathione + Hydrogen peroxide <=> Oxidized glutathione + 2 H2O  (cytosol)
   Genes: (GPX2 [YBR244W]) or (GPX1 [YKL026C]) or (HYR1 [YIR037W])

13. glutathione oxidoreductase (GTHO), EC 1.8.1.7
   Oxidized glutathione + H+ + Nicotinamide adenine dinucleotide phosphate - reduced => 2 Reduced glutathione + Nicotinamide adenine dinucleotide phosphate  (cytosol)
   Genes: GLR1 [YPL091W]

14. Peptide alpha-N-acetyltransferase (PEPAT), EC 2.3.1.88
   Acetyl-CoA + peptide => Nalpha-Acetylpeptide + Coenzyme A + H+  (cytosol)
   Genes: (NAT1 [YDL040C]) or (NAT2 [YGR147C])